Saccharomyces cerevisiae-M-839.6428285154682 (SandraCastilloPriego/CarveFungi): genome-scale metabolic model of Saccharomyces cerevisiae
File Saccharomyces cerevisiae-M-839.6428285154682.sbml in the GitHub repository SandraCastilloPriego/CarveFungi.
Metabolic model of Saccharomyces cerevisiae-M. This model was reconstructed with CarveMe for Fungi.

The model has 1119 reactions, 915 metabolites and 472 genes. Metabolites by compartment: cytosol 555, mitochondrion 121, endoplasmic reticulum 94, peroxisome 58, extracellular 52, nucleus 19, lipid particle 16.
The model file names no subsystems; reactions are grouped by the subsystem or pathway that their identifiers have in BiGG, VMH, KEGG or MetaCyc, so a group may be only a fragment of its pathway.

Subsystems (reactions, genes):
- Reactions with no subsystem: 241, 77
- Transport: 221, 8
- Exchange and demand reactions: 59, 0
- Pyrimidine metabolism: 49, 20
- Purine metabolism: 45, 39
- Fatty acid biosynthesis: 29, 4
- Glycerophospholipid metabolism: 27, 12
- Glycine, serine and threonine metabolism: 24, 24
- Glycolysis / Gluconeogenesis: 21, 39
- Steroid biosynthesis: 20, 2
- Cysteine and methionine metabolism: 19, 20
- Aminoacyl-tRNA biosynthesis: 19, 16
- Alanine, aspartate and glutamate metabolism: 18, 31
- Phenylalanine, tyrosine and tryptophan biosynthesis: 15, 10
- Arginine and proline metabolism: 15, 11
- One carbon pool by folate: 14, 9
- Nicotinate and nicotinamide metabolism: 14, 12
- Inositol phosphate metabolism: 14, 11
- Porphyrin and chlorophyll metabolism: 12, 9
- Terpenoid backbone biosynthesis: 11, 7
- Pentose phosphate pathway: 11, 18
- Sphingolipid metabolism: 10, 5
- Glycerolipid metabolism: 10, 10
- Tryptophan metabolism: 10, 6
- Folate biosynthesis: 10, 6
- Riboflavin metabolism: 9, 8
- Fatty acid elongation: 9, 0
- Citrate cycle (TCA cycle): 9, 10
- Pantothenate and CoA biosynthesis: 8, 8
- Pyruvate metabolism: 8, 5
- Lysine biosynthesis: 8, 7
- Glutathione metabolism: 7, 8
- Valine, leucine and isoleucine biosynthesis: 7, 6
- Amino sugar and nucleotide sugar metabolism: 7, 10
- Histidine metabolism: 7, 6
- Thiamine metabolism: 7, 6
- Phenylalanine metabolism: 6, 8
- Carotenoid biosynthesis: 6, 0
- Ubiquinone and other terpenoid-quinone biosynthesis: 6, 6
- Valine, leucine and isoleucine degradation: 6, 2
- Fructose and mannose metabolism: 6, 6
- Glyoxylate and dicarboxylate metabolism: 5, 6
- Biosynthesis of unsaturated fatty acids: 5, 0
- Starch and sucrose metabolism: 5, 7
- beta-Alanine metabolism: 3, 5
- Sulfur metabolism: 3, 3
- Carbon fixation in photosynthetic organisms: 3, 5
- Streptomycin biosynthesis: 3, 3
- Nitrogen metabolism: 3, 1
- fatty acid elongation -- saturated: 3, 1
- superpathway of ergosterol biosynthesis I: 2, 0
- Butanoate metabolism: 2, 2
- Retinol metabolism: 2, 0
- Synthesis and degradation of ketone bodies: 2, 1
- ophiobolin F biosynthesis: 2, 0
- NAD/NADH phosphorylation and dephosphorylation: 2, 1
- Ether lipid metabolism: 2, 1
- (aminomethyl)phosphonate degradation: 2, 2
- pyruvate fermentation to acetoin III: 2, 3
- superpathway of branched chain amino acid biosynthesis: 1, 1
- Naphthalene degradation: 1, 0
- pyruvate fermentation to acetate and lactate I: 1, 4
- superpathway of cytosolic glycolysis (plants), pyruvate dehydrogenase and TCA cycle: 1, 3
- Fatty Acid Degradation: 1, 1
- N-Glycan biosynthesis: 1, 0
- L-tryptophan degradation VIII (to tryptophol): 1, 1
- sedoheptulose bisphosphate bypass: 1, 2
- inositol diphosphates biosynthesis: 1, 1
- Pentose and glucuronate interconversions: 1, 2
- tRNA splicing I: 1, 0
- superpathway of chorismate metabolism: 1, 1
- pyruvate fermentation to ethanol II: 1, 3
- L-tryptophan degradation XI (mammalian, via kynurenine): 1, 0

Biomass reaction BIOMASS - artificial: 0.253 (1->3)-beta-D-glucan 1 g [cytosol] + 0.048 ash 1 g [cytosol] + 60 ATP(4-) [cytosol] + 0.01 chitin 1 g [cytosol] + 0.005 DNA 1 g [cytosol] + 0.1 glycogen 1 g [cytosol] + 60 water [cytosol] + 0.07 Mannan [cytosol] + 0.075 lipid [cytosol] + 0.36 protein [cytosol] + 0.058 RNA 1 g [cytosol] + 0.001 sterol [endoplasmic reticulum] + 0.015 Trehalose 1 g [cytosol] + 0.0001 ferricytochrome c [cytosol] + 0.0001 ferrocytochrome c [cytosol] + 0.0001 retinoate [cytosol] + 0.0001 thiamine(+) triphosphate(4-) [cytosol] + 0.0001 riboflavin(1-) [cytosol] + 0.0001 biotinate [cytosol] + 0.0001 ubiquinone-6 [mitochondrion] + 0.0001 coenzyme A(4-) [cytosol] + 0.0001 (6S)-5,6,7,8-tetrahydrofolate [cytosol] => 60 ADP(3-) [cytosol] + biomass 1 gDCW [cytosol] + 60 H+ [cytosol] + 60 hydrogenphosphate [cytosol]